One subsystem of Clostridioides_4 (cgj-tang/MAMBO_MCMC_run), a genome-scale metabolic model of Clostridioides difficile BI1: 14 reactions and 18 genes.
The model file names no subsystems; reactions are grouped by the subsystem or pathway that their identifiers have in BiGG, VMH, KEGG or MetaCyc, so a group may be only a fragment of its pathway.

reaction | equation | compartment | EC | gene rule | PMID
5-Amino-2-oxopentanoate:2-oxoglutarate aminotransferase | 2-Oxoglutarate + L-histidinol-phosphate <-> L-Glutamate + imidazole acetol-phosphate | cytosol_0 | 2.6.1.9 | (fig|699034.5.peg.1499) and ((fig|699034.5.peg.2205) or (fig|699034.5.peg.2507)) | -
N-Formimino-L-glutamate formiminohydrolase | L-Glutamate + Formamide -> H2O + N-Formimino-L-glutamate | cytosol_0 | 3.5.3.8 | (fig|699034.5.peg.835) or (fig|699034.5.peg.241) | -
5-Formiminotetrahydrofolate:L-glutamate N-formiminotransferase | L-Glutamate + 5-Formiminotetrahydrofolate <-> Tetrahydrofolate + N-Formimino-L-glutamate | cytosol_0 | 2.1.2.5 | fig|699034.5.peg.2587 | -
1 5 phospho D ribosyl ATP diphosphate phospho alpha D ribosyl transferase | ATP + PRPP -> PPi + H+ + Phosphoribosyl-ATP | cytosol_0 | 2.4.2.17 | (fig|699034.5.peg.1498) or (unknown gene and (fig|699034.5.peg.1497)) | -
Phosphoribosyl-ATP pyrophosphohydrolase | H2O + Phosphoribosyl-ATP -> PPi + 2 H+ + Phosphoribosyl-AMP | cytosol_0 | 3.6.1.31 | (fig|699034.5.peg.1504) and (fig|699034.5.peg.1504) | -
1-(5-phospho-D-ribosyl)-AMP 1,6-hydrolase | H2O + Phosphoribosyl-AMP <-> phosphoribosylformiminoaicar-phosphate | cytosol_0 | 3.5.4.19 | (fig|699034.5.peg.1504) and (fig|699034.5.peg.1504) | -
N 5 Phospho D ribosylformimino 5 amino 1 5 phospho D ribosyl 4 imidazolecarboxamide ketol isomerase | H+ + phosphoribosylformiminoaicar-phosphate <-> phosphoribulosylformimino-AICAR-phosphate | cytosol_0 | 5.3.1.16 | fig|699034.5.peg.1502 | -
Imidazole-glycerol-3-phosphate synthase | L-Glutamine + phosphoribulosylformimino-AICAR-phosphate -> L-Glutamate + 2 H+ + D-erythro-imidazol-glycerol-phosphate + AICAR | cytosol_0 | 2.4.2.-, 4.1.3.-, 4.3.2.10 | (fig|699034.5.peg.1503) and (fig|699034.5.peg.1501) | -
D-erythro-1-(Imidazol-4-yl)glycerol 3-phosphate hydro-lyase | D-erythro-imidazol-glycerol-phosphate -> H2O + imidazole acetol-phosphate | cytosol_0 | 4.2.1.19 | fig|699034.5.peg.1500 | -
L-Histidinol-phosphate phosphohydrolase | H2O + L-histidinol-phosphate -> Phosphate + L-Histidinol | cytosol_0 | 3.1.3.15 | (fig|699034.5.peg.2195) or (fig|699034.5.peg.724) | -
L-Histidinol:NAD+ oxidoreductase | NAD + L-Histidinol <-> NADH + H+ + L-Histidinal | cytosol_0 | 1.1.1.23 | (fig|699034.5.peg.1607) or (fig|699034.5.peg.1607) | -
L-Histidinal:NAD+ oxidoreductase | H2O + NAD + L-Histidinal -> NADH + 2 H+ + L-Histidine | cytosol_0 | 1.1.1.23 | (fig|699034.5.peg.1607) or (fig|699034.5.peg.1607) | -
N-Formyl-L-aspartate amidohydrolase | H2O + N-Formyl-L-aspartate <-> L-Aspartate + Formate | cytosol_0 | 3.5.1.15, 3.5.1.8 | fig|699034.5.peg.1338 | -
Imidazole acetaldehyde:NAD+ oxidoreductase | H2O + NAD + Imidazole acetaldehyde -> NADH + 2 H+ + 4-Imidazoleacetate | cytosol_0 | 1.2.1.3 | fig|699034.5.peg.2211 | -

Subsystem: Histidine metabolism